One subsystem of SRR9220367.asm1 (Gibbons-Lab/2021_microbiome_course_data), a genome-scale metabolic model of an organism or community that the file does not name: 3 reactions and 4 genes.
The model file names no subsystems; reactions are grouped by the subsystem or pathway that their identifiers have in BiGG, VMH, KEGG or MetaCyc, so a group may be only a fragment of its pathway.

1. Phosphoribosylamine---glycine ligase, EC 6.3.4.13
   ATP + Glycine + 5-Phospho-beta-D-ribosylamine <=> ADP + N1-(5-Phospho-D-ribosyl)glycinamide + H+ + Phosphate  (cytosol)
   Genes: k141_9_61

2. Phosphoribosylformylglycinamidine cyclo-ligase, EC 6.3.3.1
   ATP + 2-(Formamido)-N1-(5-phospho-D-ribosyl)acetamidine => ADP + 5-amino-1-(5-phospho-D-ribosyl)imidazole + Phosphate + H+  (cytosol)
   Genes: k141_9_62

3. Phosphoribosylaminoimidazole carboxylase  ATP dependent
   5-amino-1-(5-phospho-D-ribosyl)imidazole + ATP + CO2 + H2O => 5-amino-1-(5-phospho-D-ribosyl)imidazole-4-carboxylate + ADP + 2 H+ + Phosphate  (cytosol)
   Genes: k141_9_51 and k141_9_52

Subsystem: Purine metabolism (De novo)